Ca. Dehalobacter alkaniphilus DAD (LMSE/Dehalobacter_modelling): Vitamins and Cofactor Biosynthesis
Organism: an organism or community that the file does not name
4 reactions.
The model file names no subsystems; reactions are grouped by the subsystem or pathway that their identifiers have in BiGG, VMH, KEGG or MetaCyc, so a group may be only a fragment of its pathway.

1. cobalt-precorrin-4 methyltransferase (CPC4MT), EC 2.1.1.133
   S-Adenosyl-L-methionine + Cobalt-precorrin 4 ⇌ S-Adenosyl-homocysteine + Cobalt-precorrin 5 + H+  (cytosol)

2. precorrin-8X methylmutase (CPC8MM), EC 5.4.99.60
   Cobalt-precorrin 8 ⇌ Cobyrinate  (cytosol)

3. adenosylcobyric acid:(R)-1-aminopropan-2-yl phosphate ligase (ADCPS2), EC 6.3.1.10
   Adenosylcobyric acid + (R)-1-Aminopropan-2-yl phosphate + ATP → Adenosyl cobinamide phosphate + ADP + H+ + Phosphate  (cytosol)

4. adenosylcobyric acid:(R)-1-aminopropan-2-ol ligase (ADP-forming) (ADCPS1), EC 6.3.1.10
   Adenosylcobyric acid + 1-Aminopropan-2-ol + ATP → Adenosyl cobinamide + ADP + H+ + Phosphate  (cytosol)